Pathway: Microbial metabolism in diverse environments - Streptomyces scabiei (part 1 of 3)
KEGG pathway scb01120
Organism: Streptomyces scabiei (Prokaryotes > Bacteria > Actinomycetota > Streptomyces)
Genes are placed on KEGG's reference pathway by orthology. The organism may not use every step.
Class: Pathway map

[Pentose phosphate pathway (Pentose phosphate cycle) (module M00004, complete in this genome)]
(1) beta-D-Glucose 6-phosphate <=> D-Glucono-1,5-lactone 6-phosphate. beta-D-Glucose 6-phosphate + NADP+ <=> D-Glucono-1,5-lactone 6-phosphate + NADPH + H+ (R02736, EC 1.1.1.363, 1.1.1.49). Catalysed by glucose-6-phosphate 1-dehydrogenase: SCAB_15731, zwf (SCAB_69901). Alternatively: beta-D-Glucose 6-phosphate + NAD+ <=> D-Glucono-1,5-lactone 6-phosphate + NADH + H+ (R10907, EC 1.1.1.363). Catalysed by glucose-6-phosphate 1-dehydrogenase: SCAB_15731, zwf.
(2) D-Glucono-1,5-lactone 6-phosphate <=> 6-Phospho-D-gluconate. D-Glucono-1,5-lactone 6-phosphate + H2O <=> 6-Phospho-D-gluconate (R02035, EC 3.1.1.31). Catalysed by 6-phosphogluconolactonase: pgl (SCAB_69881); 6-phosphogluconolactonase: SCAB_9291.
(3) 6-Phospho-D-gluconate <=> D-Ribulose 5-phosphate. 6-Phospho-D-gluconate + NADP+ <=> D-Ribulose 5-phosphate + CO2 + NADPH + H+ (R01528, EC 1.1.1.44). Catalysed by 6-phosphogluconate dehydrogenase: SCAB_11811, SCAB_15751, SCAB_45801. Alternatively: 6-Phospho-D-gluconate + NAD+ <=> D-Ribulose 5-phosphate + CO2 + NADH + H+ (R10221, EC 1.1.1.343). Catalysed by 6-phosphogluconate dehydrogenase: SCAB_11811, SCAB_15751, SCAB_45801.
(4) D-Ribulose 5-phosphate <=> D-Xylulose 5-phosphate (R01529, EC 5.1.3.1). Catalysed by ribulose-phosphate 3-epimerase: rpe (SCAB_75371).
(5) From the product of step 3: D-Ribulose 5-phosphate <=> D-Ribose 5-phosphate. D-Ribose 5-phosphate <=> D-Ribulose 5-phosphate (R01056, EC 5.3.1.6). Catalysed by ribose 5-phosphate isomerase B: SCAB_59851, SCAB_85391.
(6) D-Ribose 5-phosphate + D-Xylulose 5-phosphate <=> Sedoheptulose 7-phosphate + D-Glyceraldehyde 3-phosphate. Sedoheptulose 7-phosphate + D-Glyceraldehyde 3-phosphate <=> D-Ribose 5-phosphate + D-Xylulose 5-phosphate (R01641, EC 2.2.1.1). Catalysed by transketolase: tktA2 (SCAB_17411), tktA (SCAB_69921).
(7) Sedoheptulose 7-phosphate + D-Glyceraldehyde 3-phosphate <=> D-Erythrose 4-phosphate + D-Fructose 6-phosphate (R08575, EC 2.2.1.2). Catalysed by transaldolase: SCAB_15721, tal2 (SCAB_69911).
(8) D-Erythrose 4-phosphate + D-Xylulose 5-phosphate <=> D-Fructose 6-phosphate + D-Glyceraldehyde 3-phosphate. D-Fructose 6-phosphate + D-Glyceraldehyde 3-phosphate <=> D-Erythrose 4-phosphate + D-Xylulose 5-phosphate (R01067, EC 2.2.1.1). Catalysed by transketolase: tktA2, tktA.
(9) D-Fructose 6-phosphate <=> alpha-D-Glucose 6-phosphate. alpha-D-Glucose 6-phosphate <=> D-Fructose 6-phosphate (R13199, EC 5.3.1.9). Catalysed by glucose-6-phosphate isomerase: pgi2 (SCAB_69751).
(10) alpha-D-Glucose 6-phosphate <=> beta-D-Glucose 6-phosphate (R02739, EC 5.3.1.9). Catalysed by glucose-6-phosphate isomerase: pgi2.

[Trans-cinnamate degradation, trans-cinnamate => acetyl-CoA (module M00545, complete in this genome)]
(1) trans-Cinnamate <=> cis-3-(3-Carboxyethenyl)-3,5-cyclohexadiene-1,2-diol. trans-Cinnamate + Oxygen + NADH + H+ <=> cis-3-(3-Carboxyethenyl)-3,5-cyclohexadiene-1,2-diol + NAD+ (R06783, EC 1.14.12.19). Catalysed by 3-phenylpropionate/trans-cinnamate dioxygenase ferredoxin reductase component: SCAB_62481, SCAB_67761, SCAB_6861, SCAB_90321, SCAB_90721, SCAB_9681; 3-phenylpropionate/trans-cinnamate dioxygenase subunit alpha: hcaE (SCAB_2191); 3-phenylpropionate/trans-cinnamate dioxygenase ferredoxin component: hcaC (SCAB_2181), SCAB_70051, nirD (SCAB_7071).
(2) cis-3-(3-Carboxyethenyl)-3,5-cyclohexadiene-1,2-diol <=> trans-2,3-Dihydroxycinnamate. cis-3-(3-Carboxyethenyl)-3,5-cyclohexadiene-1,2-diol + NAD+ <=> trans-2,3-Dihydroxycinnamate + NADH + H+ (R06785, EC 1.3.1.87). Catalysed by 2,3-dihydroxy-2,3-dihydrophenylpropionate dehydrogenase: hcaB (SCAB_2141).
(3) From the substrate of step 1: trans-Cinnamate => trans-3-Hydroxycinnamate. Reaction R06781. No gene is listed for this step.
(4) trans-3-Hydroxycinnamate <=> trans-2,3-Dihydroxycinnamate. trans-3-Hydroxycinnamate + Oxygen + NADH + H+ <=> trans-2,3-Dihydroxycinnamate + H2O + NAD+ (R06787, EC 1.14.13.127). Catalysed by 3-(3-hydroxy-phenyl)propionate hydroxylase: mhpA (SCAB_15001), SCAB_24921, SCAB_8371, SCAB_90671.
(5) trans-2,3-Dihydroxycinnamate <=> 2-Hydroxy-6-ketononatrienedioate. trans-2,3-Dihydroxycinnamate + Oxygen <=> 2-Hydroxy-6-ketononatrienedioate (R06788, EC 1.13.11.16). Catalysed by 2,3-dihydroxyphenylpropionate 1,2-dioxygenase: mhpB (SCAB_2101).
(6) 2-Hydroxy-6-ketononatrienedioate <=> 2-Hydroxy-2,4-pentadienoate. 2-Hydroxy-6-ketononatrienedioate + H2O <=> 2-Hydroxy-2,4-pentadienoate + Fumarate (R06789, EC 3.7.1.14). Catalysed by 2-hydroxy-6-oxonona-2,4-dienedioate hydrolase: bphD (SCAB_2151).
(7) 2-Hydroxy-2,4-pentadienoate <=> 4-Hydroxy-2-oxopentanoate. 2-Hydroxy-2,4-pentadienoate + H2O <=> 4-Hydroxy-2-oxopentanoate (R02601, EC 4.2.1.80). Catalysed by 2-keto-4-pentenoate hydratase: bphE (SCAB_15211), mhpD (SCAB_2091).
(8) 4-Hydroxy-2-oxopentanoate <=> Acetaldehyde. Acetaldehyde + Pyruvate <=> 4-Hydroxy-2-oxopentanoate (R00750, EC 4.1.3.39). Catalysed by 4-hydroxy 2-oxovalerate aldolase: SCAB_15191, mhpE (SCAB_2071).
(9) Acetaldehyde <=> Acetyl-CoA. Acetaldehyde + CoA + NAD+ <=> Acetyl-CoA + NADH + H+ (R00228, EC 1.2.1.10). Catalysed by acetaldehyde dehydrogenase: SCAB_15201, bphG (SCAB_2081).

[Ectoine biosynthesis, aspartate => ectoine (module M00033, complete in this genome)]
(1) L-Aspartate <=> 4-Phospho-L-aspartate. ATP + L-Aspartate <=> ADP + 4-Phospho-L-aspartate (R00480, EC 2.7.2.4). Catalysed by aspartate kinase: lysC (SCAB_41651).
(2) 4-Phospho-L-aspartate <=> L-Aspartate 4-semialdehyde. L-Aspartate 4-semialdehyde + Orthophosphate + NADP+ <=> 4-Phospho-L-aspartate + NADPH + H+ (R02291, EC 1.2.1.11). Catalysed by aspartate-semialdehyde dehydrogenase: asd1 (SCAB_41641), asd1 (SCAB_59621).
(3) L-Aspartate 4-semialdehyde <=> L-2,4-Diaminobutanoate. L-Glutamate + L-Aspartate 4-semialdehyde <=> 2-Oxoglutarate + L-2,4-Diaminobutanoate (R06977, EC 2.6.1.76). Catalysed by diaminobutyrate-2-oxoglutarate transaminase: SCAB_0771, sidA (SCAB_24691), SCAB_3351, ectB (SCAB_70731).
(4) L-2,4-Diaminobutanoate <=> N(gamma)-Acetyldiaminobutyrate. L-2,4-Diaminobutanoate + Acetyl-CoA <=> N(gamma)-Acetyldiaminobutyrate + CoA (R06978, EC 2.3.1.178). Catalysed by L-2,4-diaminobutyric acid acetyltransferase: ectA (SCAB_70741).
(5) N(gamma)-Acetyldiaminobutyrate <=> Ectoine. N(gamma)-Acetyldiaminobutyrate <=> H2O + Ectoine (R06979, EC 4.2.1.108). Catalysed by L-ectoine synthase: ectC (SCAB_70721).

[Assimilatory sulfate reduction, sulfate => H2S (module M00176, complete in this genome)]
(1) Sulfate <=> Adenylyl sulfate. ATP + Sulfate <=> Diphosphate + Adenylyl sulfate (R00529, EC 2.7.7.4). Catalysed by sulfate adenylyltransferase subunit 1: cysN (SCAB_19821); sulfate adenylyltransferase subunit 2: cysD (SCAB_19811).
(2) Adenylyl sulfate <=> 3'-Phosphoadenylyl sulfate. ATP + Adenylyl sulfate <=> ADP + 3'-Phosphoadenylyl sulfate (R00509, EC 2.7.1.25). Catalysed by adenylylsulfate kinase: cysC (SCAB_19801).
(3) 3'-Phosphoadenylyl sulfate <=> Sulfite. Thioredoxin + 3'-Phosphoadenylyl sulfate <=> Thioredoxin disulfide + Sulfite + Adenosine 3',5'-bisphosphate (R02021, EC 1.8.4.8). Catalysed by phosphoadenosine phosphosulfate reductase: cysH (SCAB_19791).
(4) Sulfite <=> Hydrogen sulfide. Hydrogen sulfide + 3 NADP+ + 3 H2O <=> Sulfite + 3 NADPH + 3 H+ (R00858, EC 1.8.1.2). Catalysed by sulfite reductase (NADPH) flavoprotein alpha-component: SCAB_23291; anaerobic sulfite reductase subunit B: asrB (SCAB_10341). Alternatively: Hydrogen sulfide + 6 Oxidized ferredoxin + 3 H2O <=> Sulfite + 6 Reduced ferredoxin + 6 H+ (R00859, EC 1.8.7.1). Catalysed by sulfite reductase (ferredoxin): SCAB_19771.

[Dissimilatory nitrate reduction, nitrate => ammonia (module M00530, complete in this genome)]
(1) Nitrate <=> Nitrite. Nitrite + Acceptor + H2O <=> Nitrate + Reduced acceptor (R00798, EC 1.7.99.-). Catalysed by assimilatory nitrate reductase electron transfer subunit: SCAB_1951, SCAB_62301; nitrate reductase / nitrite oxidoreductase, alpha subunit: narG2 (SCAB_10751); nitrate reductase / nitrite oxidoreductase, beta subunit: narH2 (SCAB_10761); assimilatory nitrate reductase catalytic subunit: SCAB_1961, SCAB_62411; nitrate reductase gamma subunit: narI2 (SCAB_10781). Alternatively: Nitrate + Hydroquinone <=> Nitrite + Quinone + H2O (R09497, EC 1.7.5.1). Catalysed by nitrate reductase / nitrite oxidoreductase, alpha subunit: narG2; nitrate reductase / nitrite oxidoreductase, beta subunit: narH2; nitrate reductase gamma subunit: narI2.
(2) Nitrite <=> Ammonia. Ammonia + 3 NAD+ + 2 H2O <=> Nitrite + 3 NADH + 3 H+ (R00787, EC 1.7.1.15). Catalysed by nitrite reductase (NADH) large subunit: SCAB_1941, SCAB_62291; nitrite reductase (NADH) small subunit: SCAB_62281.

[Phosphate acetyltransferase-acetate kinase pathway, acetyl-CoA => acetate (module M00579, complete in this genome)]
(1) Acetyl-CoA <=> Acetyl phosphate. Acetyl-CoA + Orthophosphate <=> CoA + Acetyl phosphate (R00230, EC 2.3.1.8). Catalysed by phosphate acetyltransferase: pta (SCAB_28221).
(2) Acetyl phosphate <=> Acetate. ATP + Acetate <=> ADP + Acetyl phosphate (R00315, EC 2.7.2.1). Catalysed by acetate kinase: ackA (SCAB_28231).

[CAM (Crassulacean acid metabolism), dark (module M00168, complete in this genome)]
(1) Phosphoenolpyruvate + CO2 <=> Oxaloacetate. Orthophosphate + Oxaloacetate <=> H2O + Phosphoenolpyruvate + CO2 (R00345, EC 4.1.1.31). Catalysed by phosphoenolpyruvate carboxylase: ppc (SCAB_54111).
(2) Oxaloacetate <=> (S)-Malate. (S)-Malate + NAD+ <=> Oxaloacetate + NADH + H+ (R00342, EC 1.1.1.37). Catalysed by malate dehydrogenase: mdh (SCAB_35681).

[Reductive citrate cycle (Arnon-Buchanan cycle) (module M00173, partly present)]
(1) Acetyl-CoA <=> Pyruvate. 2 Reduced ferredoxin + Acetyl-CoA + CO2 + 2 H+ <=> 2 Oxidized ferredoxin + Pyruvate + CoA (R01196, EC 1.2.7.11). Catalysed by 2-oxoglutarate/2-oxoacid ferredoxin oxidoreductase subunit alpha: SCAB_37561, SCAB_63061; 2-oxoglutarate/2-oxoacid ferredoxin oxidoreductase subunit beta: SCAB_37571, SCAB_63051.
(2) Pyruvate <=> Phosphoenolpyruvate. ATP + Pyruvate + Orthophosphate <=> AMP + Phosphoenolpyruvate + Diphosphate (R00206, EC 2.7.9.1). Catalysed by pyruvate, orthophosphate dikinase: SCAB_10641, SCAB_62141.
(3) Phosphoenolpyruvate <=> Oxaloacetate. Reaction R00345 (ppc), as in step 1 of module M00168.
  Alternative to steps 2-3: Pyruvate <=> Oxaloacetate. ATP + Pyruvate + HCO3- <=> ADP + Orthophosphate + Oxaloacetate (R00344, EC 6.4.1.1). Catalysed by pyruvate carboxylase: SCAB_81861.
(4) Oxaloacetate <=> (S)-Malate. Reaction R00342 (mdh), as in step 2 of module M00168.
(5) (S)-Malate <=> Fumarate. (S)-Malate <=> Fumarate + H2O (R01082, EC 4.2.1.2). Catalysed by fumarate hydratase, class I: fumB (SCAB_33551); fumarate hydratase, class II: fumC (SCAB_33571).
(6) Fumarate <=> Succinate. Quinone + Succinate <=> Hydroquinone + Fumarate (R02164, EC 1.3.5.1). Catalysed by succinate dehydrogenase flavoprotein subunit: SCAB_11471, SCAB_31601, dhsA (SCAB_35291); succinate dehydrogenase iron-sulfur subunit: SCAB_11461, SCAB_31611, dhsB (SCAB_35301); succinate dehydrogenase cytochrome b subunit: SCAB_11481, SCAB_35271; succinate dehydrogenase membrane anchor subunit: SCAB_35281.
(7) Succinate <=> Succinyl-CoA. ATP + Succinate + CoA <=> ADP + Orthophosphate + Succinyl-CoA (R00405, EC 6.2.1.5). Catalysed by succinyl-CoA synthetase alpha subunit: SCAB_16571, sucD (SCAB_35791); succinyl-CoA synthetase beta subunit: SCAB_16581, sucC (SCAB_35801).
(8) Succinyl-CoA <=> 2-Oxoglutarate. 2 Reduced ferredoxin + Succinyl-CoA + CO2 + 2 H+ <=> 2 Oxidized ferredoxin + 2-Oxoglutarate + CoA (R01197, EC 1.2.7.11, 1.2.7.3). Catalysed by 2-oxoglutarate/2-oxoacid ferredoxin oxidoreductase subunit alpha: SCAB_37561, SCAB_63061; 2-oxoglutarate/2-oxoacid ferredoxin oxidoreductase subunit beta: SCAB_37571, SCAB_63051.
(9) 2-Oxoglutarate <=> Isocitrate. Isocitrate + NADP+ <=> 2-Oxoglutarate + CO2 + NADPH + H+ (R00267, EC 1.1.1.42). Catalysed by isocitrate dehydrogenase: idh (SCAB_12211).
(10) Isocitrate <=> cis-Aconitate. Isocitrate <=> cis-Aconitate + H2O (R01900, EC 4.2.1.3). Catalysed by aconitate hydratase: sacA (SCAB_21101).
(11) cis-Aconitate <=> Citrate. Citrate <=> cis-Aconitate + H2O (R01325, EC 4.2.1.3). Catalysed by aconitate hydratase: sacA.
(12) Citrate <=> (3S)-Citryl-CoA. Reaction R01322. No gene is listed for this step.
(13) (3S)-Citryl-CoA <=> Oxaloacetate + Acetyl-CoA. Reaction R00354. No gene is listed for this step.

[Reductive pentose phosphate cycle (Calvin cycle) (module M00165, partly present)]
(1) CO2 + D-Ribulose 1,5-bisphosphate <=> 3-Phospho-D-glycerate. Reaction R00024. No gene is listed for this step.
(2) 3-Phospho-D-glycerate <=> 3-Phospho-D-glyceroyl phosphate. ATP + 3-Phospho-D-glycerate <=> ADP + 3-Phospho-D-glyceroyl phosphate (R01512, EC 2.7.2.3). Catalysed by phosphoglycerate kinase: pgk (SCAB_69711).
(3) 3-Phospho-D-glyceroyl phosphate <=> D-Glyceraldehyde 3-phosphate. D-Glyceraldehyde 3-phosphate + Orthophosphate + NAD+ <=> 3-Phospho-D-glyceroyl phosphate + NADH + H+ (R01061, EC 1.2.1.12). Catalysed by glyceraldehyde 3-phosphate dehydrogenase (phosphorylating): SCAB_10521, gap (SCAB_4751), gap (SCAB_69701), SCAB_83281.
(4) D-Glyceraldehyde 3-phosphate <=> Glycerone phosphate (R01015, EC 5.3.1.1). Catalysed by triosephosphate isomerase (TIM): tpiA (SCAB_69721).
(5) D-Glyceraldehyde 3-phosphate + Glycerone phosphate <=> D-Fructose 1,6-bisphosphate. D-Fructose 1,6-bisphosphate <=> Glycerone phosphate + D-Glyceraldehyde 3-phosphate (R01068, EC 4.1.2.13). Catalysed by fructose-bisphosphate aldolase, class II: fba (SCAB_42161), agaY (SCAB_82891).
(6) D-Fructose 1,6-bisphosphate <=> D-Fructose 6-phosphate. D-Fructose 1,6-bisphosphate + H2O <=> D-Fructose 6-phosphate + Orthophosphate (R00762, EC 3.1.3.11). Catalysed by fructose-1,6-bisphosphatase II: SCAB_33521.
(7) D-Fructose 6-phosphate + D-Glyceraldehyde 3-phosphate <=> D-Erythrose 4-phosphate + D-Xylulose 5-phosphate. Reaction R01067 (tktA2, tktA), as in step 8 of module M00004.
(8) D-Erythrose 4-phosphate + Glycerone phosphate <=> Sedoheptulose 1,7-bisphosphate. Sedoheptulose 1,7-bisphosphate <=> Glycerone phosphate + D-Erythrose 4-phosphate (R01829, EC 4.1.2.13). Catalysed by fructose-bisphosphate aldolase, class II: fba, agaY.
(9) From the product of step 7: D-Erythrose 4-phosphate + D-Fructose 6-phosphate <=> Sedoheptulose 7-phosphate + D-Glyceraldehyde 3-phosphate. Reaction R08575 (SCAB_15721, tal2), as in step 7 of module M00004.
(10) From the product of step 8: Sedoheptulose 1,7-bisphosphate <=> Sedoheptulose 7-phosphate. Reaction R01845. No gene is listed for this step.
(11) Sedoheptulose 7-phosphate + D-Glyceraldehyde 3-phosphate <=> D-Ribose 5-phosphate + D-Xylulose 5-phosphate. Reaction R01641 (tktA2, tktA), as in step 6 of module M00004.
(12) D-Ribose 5-phosphate <=> D-Ribulose 5-phosphate. Reaction R01056 (SCAB_59851, SCAB_85391), as in step 5 of module M00004.
(13) From the product of step 11: D-Xylulose 5-phosphate <=> D-Ribulose 5-phosphate. Reaction R01529 (rpe), as in step 4 of module M00004.
(14) D-Ribulose 5-phosphate <=> D-Ribulose 1,5-bisphosphate. Reaction R01523. No gene is listed for this step.

[Lysine degradation, bacteria, L-lysine => glutarate => succinate/acetyl-CoA (module M00957, partly present)]
(1) L-Lysine <=> 5-Aminopentanamide. L-Lysine + Oxygen <=> 5-Aminopentanamide + CO2 + H2O (R00449, EC 1.13.12.2). Catalysed by lysine 2-monooxygenase: SCAB_75511.
(2) 5-Aminopentanamide <=> 5-Aminopentanoate. 5-Aminopentanamide + H2O <=> 5-Aminopentanoate + Ammonia (R02273, EC 3.5.1.30). Catalysed by 5-aminopentanamidase: SCAB_75501.
(3) 5-Aminopentanoate <=> 5-Oxopentanoate. 5-Aminopentanoate + 2-Oxoglutarate <=> 5-Oxopentanoate + L-Glutamate (R02274, EC 2.6.1.48). Catalysed by 4-aminobutyrate aminotransferase / (S)-3-amino-2-methylpropionate transaminase / 5-aminovalerate transaminase: gabT (SCAB_25691).
(4) 5-Oxopentanoate <=> Glutarate. 5-Oxopentanoate + NAD+ + H2O <=> Glutarate + NADH + H+ (R02401, EC 1.2.1.20). Catalysed by succinate-semialdehyde dehydrogenase / glutarate-semialdehyde dehydrogenase: SCAB_36091, SCAB_78661, gabD (SCAB_79331).
(5) Glutarate + 2-Oxoglutarate <=> (S)-2-Hydroxyglutarate + Succinate. Reaction R12216. No gene is listed for this step.
(6) (S)-2-Hydroxyglutarate <=> 2-Oxoglutarate. (S)-2-Hydroxyglutarate + Quinone <=> 2-Oxoglutarate + Hydroquinone (R12217, EC 1.1.5.13). Catalysed by (S)-2-hydroxyglutarate dehydrogenase: SCAB_49061.
(7) From the product of step 4: Glutarate <=> Glutaryl-CoA. Reaction R13035. No gene is listed for this step.
(8) Glutaryl-CoA <=> Crotonoyl-CoA. Glutaryl-CoA + Electron-transferring flavoprotein <=> Crotonoyl-CoA + Reduced electron-transferring flavoprotein + CO2 (R02488, EC 1.3.8.6). Catalysed by glutaryl-CoA dehydrogenase: SCAB_72171.
(9) Crotonoyl-CoA <=> (S)-3-Hydroxybutanoyl-CoA. (S)-3-Hydroxybutanoyl-CoA <=> Crotonoyl-CoA + H2O (R03026, EC 4.2.1.17). Catalysed by enoyl-CoA hydratase: SCAB_27801; 3-hydroxyacyl-CoA dehydrogenase / enoyl-CoA hydratase / 3-hydroxybutyryl-CoA epimerase: fadB1 (SCAB_13351).
(10) (S)-3-Hydroxybutanoyl-CoA <=> Acetoacetyl-CoA. (S)-3-Hydroxybutanoyl-CoA + NAD+ <=> Acetoacetyl-CoA + NADH + H+ (R01975, EC 1.1.1.35). Catalysed by 3-hydroxyacyl-CoA dehydrogenase / enoyl-CoA hydratase / 3-hydroxybutyryl-CoA epimerase: fadB1.
(11) Acetoacetyl-CoA <=> Acetyl-CoA. 2 Acetyl-CoA <=> CoA + Acetoacetyl-CoA (R00238, EC 2.3.1.16, 2.3.1.9). Catalysed by acetyl-CoA C-acetyltransferase: fadA4 (SCAB_13361), fadA (SCAB_28481), fadA2 (SCAB_54571), SCAB_65321, SCAB_68691, ltp3 (SCAB_84931); acetyl-CoA acyltransferase: SCAB_20951, SCAB_89451.

[Phenylacetate degradation, phenylaxetate => acetyl-CoA/succinyl-CoA (module M00878, partly present)]
(1) Phenylacetic acid <=> Phenylacetyl-CoA. ATP + Phenylacetic acid + CoA <=> AMP + Diphosphate + Phenylacetyl-CoA (R02539, EC 6.2.1.30). Catalysed by phenylacetate-CoA ligase: paaK (SCAB_82261).
(2) Phenylacetyl-CoA <=> 2-(1,2-Epoxy-1,2-dihydrophenyl)acetyl-CoA. Phenylacetyl-CoA + Oxygen + NADPH + H+ <=> 2-(1,2-Epoxy-1,2-dihydrophenyl)acetyl-CoA + H2O + NADP+ (R09838, EC 1.14.13.149). Catalysed by ring-1,2-phenylacetyl-CoA epoxidase subunit PaaA: paaA (SCAB_82281); ring-1,2-phenylacetyl-CoA epoxidase subunit PaaB: SCAB_82291; ring-1,2-phenylacetyl-CoA epoxidase subunit PaaC: paaC (SCAB_82301); ring-1,2-phenylacetyl-CoA epoxidase subunit PaaD: paaD (SCAB_82311); ring-1,2-phenylacetyl-CoA epoxidase subunit PaaE: SCAB_82321.
(3) 2-(1,2-Epoxy-1,2-dihydrophenyl)acetyl-CoA <=> 2-Oxepin-2(3H)-ylideneacetyl-CoA (R09837, EC 5.3.3.18). Catalysed by 2-(1,2-epoxy-1,2-dihydrophenyl)acetyl-CoA isomerase: chcB (SCAB_31181), SCAB_51661.
(4) 2-Oxepin-2(3H)-ylideneacetyl-CoA <=> 3-Oxo-5,6-dehydrosuberyl-CoA semialdehyde. Reaction R09836. No gene is listed for this step.
(5) 3-Oxo-5,6-dehydrosuberyl-CoA semialdehyde <=> 3-Oxo-5,6-dehydrosuberyl-CoA. Reaction R09820. No gene is listed for this step.
(6) 3-Oxo-5,6-dehydrosuberyl-CoA <=> 5-Carboxy-2-pentenoyl-CoA. 3-Oxo-5,6-dehydrosuberyl-CoA + CoA <=> 5-Carboxy-2-pentenoyl-CoA + Acetyl-CoA (R09839, EC 2.3.1.223). Catalysed by 2-(1,2-epoxy-1,2-dihydrophenyl)acetyl-CoA isomerase: chcB, SCAB_51661.
(7) 5-Carboxy-2-pentenoyl-CoA <=> (3S)-3-Hydroxyadipyl-CoA. 5-Carboxy-2-pentenoyl-CoA + H2O <=> (3S)-3-Hydroxyadipyl-CoA (R06942, EC 4.2.1.17). Catalysed by enoyl-CoA hydratase: SCAB_27801; 3-hydroxyacyl-CoA dehydrogenase / enoyl-CoA hydratase / 3-hydroxybutyryl-CoA epimerase: fadB1.
(8) (3S)-3-Hydroxyadipyl-CoA <=> 3-Oxoadipyl-CoA. (3S)-3-Hydroxyadipyl-CoA + NAD+ <=> 3-Oxoadipyl-CoA + NADH + H+ (R06941, EC 1.1.1.157, 1.1.1.35). Catalysed by 3-hydroxybutyryl-CoA dehydrogenase: SCAB_17601, SCAB_28641, SCAB_45341, SCAB_74071, SCAB_87791; 3-hydroxyacyl-CoA dehydrogenase / enoyl-CoA hydratase / 3-hydroxybutyryl-CoA epimerase: fadB1.
(9) 3-Oxoadipyl-CoA <=> Succinyl-CoA. Succinyl-CoA + Acetyl-CoA <=> CoA + 3-Oxoadipyl-CoA (R00829, EC 2.3.1.16). Catalysed by acetyl-CoA acyltransferase: SCAB_20951, SCAB_89451.

[F420 biosynthesis, archaea (module M00378, partly present)]
(1) 5-Amino-6-(1-D-ribitylamino)uracil <=> 5-Amino-5-(4-hydroxybenzyl)-6-(D-ribitylimino)-5,6-dihydrouracil. 5-Amino-6-(1-D-ribitylamino)uracil + L-Tyrosine + S-Adenosyl-L-methionine <=> 5-Amino-5-(4-hydroxybenzyl)-6-(D-ribitylimino)-5,6-dihydrouracil + Iminoglycine + L-Methionine + 5'-Deoxyadenosine (R12161, EC 2.5.1.147). Catalysed by FO synthase: fbiC (SCAB_52181).
(2) 5-Amino-5-(4-hydroxybenzyl)-6-(D-ribitylimino)-5,6-dihydrouracil <=> 7,8-Didemethyl-8-hydroxy-5-deazariboflavin. 5-Amino-5-(4-hydroxybenzyl)-6-(D-ribitylimino)-5,6-dihydrouracil + S-Adenosyl-L-methionine <=> 7,8-Didemethyl-8-hydroxy-5-deazariboflavin + Ammonia + L-Methionine + 5'-Deoxyadenosine (R12162, EC 4.3.1.32). Catalysed by FO synthase: fbiC.
(3) New starting compound: (2S)-2-Phospholactate <=> (2S)-Lactyl-2-diphospho-5'-guanosine. (2S)-2-Phospholactate + GTP <=> (2S)-Lactyl-2-diphospho-5'-guanosine + Diphosphate (R09397, EC 2.7.7.68). Catalysed by 2-phospho-L-lactate/phosphoenolpyruvate guanylyltransferase: SCAB_26561.
(4) (2S)-Lactyl-2-diphospho-5'-guanosine + 7,8-Didemethyl-8-hydroxy-5-deazariboflavin <=> Coenzyme F420-0. 7,8-Didemethyl-8-hydroxy-5-deazariboflavin + (2S)-Lactyl-2-diphospho-5'-guanosine <=> Coenzyme F420-0 + GMP (R09398, EC 2.7.8.28). Catalysed by LPPG:FO 2-phospho-L-lactate transferase: cofD (SCAB_55061).
(5) Coenzyme F420-0 <=> Coenzyme F420-1. Coenzyme F420-0 + GTP + L-Glutamate <=> Coenzyme F420-1 + GDP + Orthophosphate (R09399, EC 6.3.2.31). Catalysed by dehydro coenzyme F420 reductase / coenzyme F420-0:L-glutamate ligase / coenzyme F420-1:gamma-L-glutamate ligase: cofE (SCAB_55051).
(6) Coenzyme F420-1 <=> Coenzyme F420. Coenzyme F420-1 + GTP + L-Glutamate <=> Coenzyme F420 + GDP + Orthophosphate (R09400, EC 6.3.2.34). Catalysed by dehydro coenzyme F420 reductase / coenzyme F420-0:L-glutamate ligase / coenzyme F420-1:gamma-L-glutamate ligase: cofE.

[Xylene degradation, xylene => methylbenzoate (module M00537, partly present)]
(1) p-Xylene <=> 4-Methylbenzyl alcohol. Reaction R05288. No gene is listed for this step.
(2) 4-Methylbenzyl alcohol <=> p-Tolualdehyde. 4-Methylbenzyl alcohol + NAD+ <=> p-Tolualdehyde + NADH + H+ (R05282, EC 1.1.1.90). Catalysed by aryl-alcohol dehydrogenase: SCAB_9131.
(3) p-Tolualdehyde <=> Toluate. p-Tolualdehyde + NADP+ + H2O <=> Toluate + NADPH + H+ (R05289, EC 1.2.1.28). Catalysed by benzaldehyde dehydrogenase (NAD): SCAB_14861, SCAB_14961, SCAB_15121.
(4) New starting compound: o-Xylene <=> 2-Methylbenzyl alcohol. Reaction R05442. No gene is listed for this step.
(5) 2-Methylbenzyl alcohol <=> 2-Methylbenzaldehyde. 2-Methylbenzyl alcohol + NAD+ <=> 2-Methylbenzaldehyde + NADH + H+ (R05348, EC 1.1.1.90). Catalysed by aryl-alcohol dehydrogenase: SCAB_9131.
(6) 2-Methylbenzaldehyde <=> o-Toluate. 2-Methylbenzaldehyde + NADP+ + H2O <=> o-Toluate + NADPH + H+ (R05663, EC 1.2.1.28). Catalysed by benzaldehyde dehydrogenase (NAD): SCAB_14861, SCAB_14961, SCAB_15121.
(7) New starting compound: m-Xylene <=> 3-Methylbenzyl alcohol. Reaction R05443. No gene is listed for this step.
(8) 3-Methylbenzyl alcohol <=> 3-Methylbenzaldehyde. 3-Methylbenzyl alcohol + NAD+ <=> 3-Methylbenzaldehyde + NADH + H+ (R05347, EC 1.1.1.90). Catalysed by aryl-alcohol dehydrogenase: SCAB_9131.
(9) 3-Methylbenzaldehyde <=> m-Methylbenzoate. 3-Methylbenzaldehyde + NADP+ + H2O <=> m-Methylbenzoate + NADPH + H+ (R05664, EC 1.2.1.28). Catalysed by benzaldehyde dehydrogenase (NAD): SCAB_14861, SCAB_14961, SCAB_15121.

[Semi-phosphorylative Entner-Doudoroff pathway, gluconate => glycerate-3P (module M00308, partly present)]
(1) D-Gluconic acid <=> 2-Dehydro-3-deoxy-D-gluconate. Reaction R01538. No gene is listed for this step.
(2) 2-Dehydro-3-deoxy-D-gluconate <=> 2-Dehydro-3-deoxy-6-phospho-D-gluconate. ATP + 2-Dehydro-3-deoxy-D-gluconate <=> ADP + 2-Dehydro-3-deoxy-6-phospho-D-gluconate (R01541, EC 2.7.1.45). Catalysed by 2-dehydro-3-deoxygluconokinase: SCAB_33951, SCAB_6571, SCAB_87541.
(3) 2-Dehydro-3-deoxy-6-phospho-D-gluconate <=> D-Glyceraldehyde 3-phosphate + Pyruvate (R05605, EC 4.1.2.14). Catalysed by 2-dehydro-3-deoxyphosphogluconate aldolase / (4S)-4-hydroxy-2-oxoglutarate aldolase: kgdA (SCAB_6561), kdgA (SCAB_65671), SCAB_87531.
(4) D-Glyceraldehyde 3-phosphate <=> 3-Phospho-D-glyceroyl phosphate. Reaction R01061 (SCAB_10521, gap, SCAB_83281), as in step 3 of module M00165.
(5) 3-Phospho-D-glyceroyl phosphate <=> 3-Phospho-D-glycerate. Reaction R01512 (pgk), as in step 2 of module M00165.

[Toluene degradation, toluene => benzoate (module M00538, partly present)]
(1) Toluene <=> Benzyl alcohol. Reaction R02550. No gene is listed for this step.
(2) Benzyl alcohol <=> Benzaldehyde. Benzyl alcohol + NAD+ <=> Benzaldehyde + NADH + H+ (R01763, EC 1.1.1.90). Catalysed by aryl-alcohol dehydrogenase: SCAB_9131.
(3) Benzaldehyde <=> Benzoate. Benzaldehyde + NAD+ + H2O <=> Benzoate + NADH + H+ (R01419, EC 1.2.1.28). Catalysed by benzaldehyde dehydrogenase (NAD): SCAB_14861, SCAB_14961, SCAB_15121.

[Further reactions]
  Acetyl-CoA <=> Malonyl-CoA. ATP + Acetyl-CoA + HCO3- <=> ADP + Orthophosphate + Malonyl-CoA (R00742, EC 6.4.1.2). Catalysed by acetyl-CoA/propionyl-CoA/long-chain acyl-CoA carboxylase, biotin carboxylase, biotin carboxyl carrier protein: accA2 (SCAB_34621).
  3-Hydroxypropionyl-CoA <=> Propenoyl-CoA. 3-Hydroxypropionyl-CoA <=> Propenoyl-CoA + H2O (R03045, EC 4.2.1.17). Catalysed by enoyl-CoA hydratase: SCAB_27801; 3-hydroxyacyl-CoA dehydrogenase / enoyl-CoA hydratase / 3-hydroxybutyryl-CoA epimerase: fadB1.
  Propanoyl-CoA <=> (S)-Methylmalonyl-CoA. ATP + Propanoyl-CoA + HCO3- <=> ADP + Orthophosphate + (S)-Methylmalonyl-CoA (R01859, EC 6.4.1.3). Catalysed by propionyl-CoA carboxylase beta subunit: pccB (SCAB_78981); acetyl-CoA/propionyl-CoA/long-chain acyl-CoA carboxylase, biotin carboxylase, biotin carboxyl carrier protein: accA2; propionyl-CoA/long-chain acyl-CoA carboxylase carboxyl transferase subunit: pccB (SCAB_34571); acyl-CoA carboxylase epsilon subunit: SCAB_34581.
  (S)-Methylmalonyl-CoA <=> (R)-Methylmalonyl-CoA. (R)-Methylmalonyl-CoA <=> (S)-Methylmalonyl-CoA (R02765, EC 5.1.99.1). Catalysed by methylmalonyl-CoA/ethylmalonyl-CoA epimerase: SCAB_28491.
  (R)-Methylmalonyl-CoA <=> Succinyl-CoA (R00833, EC 5.4.99.2). Catalysed by methylmalonyl-CoA mutase: mutA (SCAB_23031), mutB (SCAB_23041); methylmalonyl-CoA mutase, N-terminal domain: mutA2 (SCAB_35151).
  2-Hydroxymuconate semialdehyde <=> 2-Hydroxymuconate. 2-Hydroxymuconate semialdehyde + NAD+ + H2O <=> 2-Hydroxymuconate + NADH + H+ (R02762, EC 1.2.1.85). Catalysed by aminomuconate-semialdehyde/2-hydroxymuconate-6-semialdehyde dehydrogenase: amnC (SCAB_15221), hpaE (SCAB_9701).
  gamma-Oxalocrotonate <=> 2-Hydroxy-2,4-pentadienoate. gamma-Oxalocrotonate <=> 2-Hydroxy-2,4-pentadienoate + CO2 (R02602, EC 4.1.1.77). Catalysed by 2-oxo-3-hexenedioate decarboxylase: SCAB_15181.
  2-Hydroxy-5-methyl-cis,cis-muconic semialdehyde <=> 2-Hydroxy-5-methyl-cis,cis-muconate. 2-Hydroxy-5-methyl-cis,cis-muconic semialdehyde + NAD+ + H2O <=> 2-Hydroxy-5-methyl-cis,cis-muconate + NADH + H+ (R05353, EC 1.2.1.85). Catalysed by aminomuconate-semialdehyde/2-hydroxymuconate-6-semialdehyde dehydrogenase: amnC, hpaE.
